formaldehyde assimilation II (assimilatory RuMP Cycle) in an organism or community that the file does not name
Subsystem of output_orthofinder_from_ec042 (PaulineGHG/aucomana), a genome-scale metabolic model of an organism or community that the file does not name. It holds 7 reactions and 10 genes.

1. transketolase 2
   D-sedoheptulose 7-phosphate + D-glyceraldehyde 3-phosphate <=> D-ribose 5-phosphate + D-xylulose 5-phosphate  (cytosol)
   Genes: (ECIAI1_2513) or (ECIAI1_3060)

2. ribose 5-phosphate isomerase A
   D-ribose 5-phosphate <=> D-ribulose 5-phosphate  (cytosol)
   Genes: ECIAI1_3034

3. ribulose-phosphate 3-epimerase
   D-ribulose 5-phosphate <=> D-xylulose 5-phosphate  (cytosol)
   Genes: ECIAI1_3524

4. transketolase 2
   D-erythrose 4-phosphate + D-xylulose 5-phosphate <=> β-D-fructofuranose 6-phosphate + D-glyceraldehyde 3-phosphate  (cytosol)
   Genes: (ECIAI1_2513) or (ECIAI1_3060)

5. 6-phosphofructokinase isozyme 1
   ATP + β-D-fructofuranose 6-phosphate => H+ + ADP + β-D-fructose 1,6-bisphosphate  (cytosol)
   Genes: (ECIAI1_1781) or (ECIAI1_4121)

6. fructose-bisphosphate aldolase class 1
   β-D-fructose 1,6-bisphosphate <=> glycerone phosphate + D-glyceraldehyde 3-phosphate  (cytosol)
   Genes: (ECIAI1_2171) or (ECIAI1_3045)

7. transaldolase A
   D-sedoheptulose 7-phosphate + D-glyceraldehyde 3-phosphate <=> β-D-fructofuranose 6-phosphate + D-erythrose 4-phosphate  (cytosol)
   Genes: (ECIAI1_2512) or (ECIAI1_0009)

Genes: ECIAI1_2513, ECIAI1_3060, ECIAI1_1781, ECIAI1_4121, ECIAI1_2171, ECIAI1_3045, ECIAI1_3034, ECIAI1_3524, ECIAI1_2512, ECIAI1_0009